Organism: Saccharomyces cerevisiae S288C
Source: YMDB

Reactions of these enzymes among the pathway's metabolites
1. PA(10:0/10:0) + Hydrogen Ion + Cytidine triphosphate => Pyrophosphate + CDP-DG(10:0/10:0); enzyme: Phosphatidate cytidylyltransferase (CDS1), Phosphatidate cytidylyltransferase, mitochondrial (TAM41)
2. CDP-DG(10:0/10:0) + Glycerol 3-phosphate => PGP(10:0/10:0) + hydron + Cytidine monophosphate; enzyme: CDP-diacylglycerol--glycerol-3-phosphate 3-phosphatidyltransferase (PGS1)
3. PGP(10:0/10:0) + water => phosphate + PG(10:0/10:0); enzyme: Phosphatidylglycerophosphatase GEP4, mitochondrial (GEP4)
4. PG(10:0/10:0) + CDP-DG(15:1(11Z)/29:0) => Cytidine monophosphate + Hydrogen Ion + CL(10:0/10:0/15:1(11Z)/29:0); enzyme: Cardiolipin synthase (CRD1)
5. CL(10:0/10:0/15:1(11Z)/29:0) => 1-MLCL(0:0/16:0/16:0/16:0); enzyme: Cld1p (N1P9W4)
6. 2-MLCL(16:0/16:0/16:0/0:0) => CL(10:0/10:0/15:1(11Z)/29:0); enzyme: Taz1p (N1NWI7)

Proteins
Probable 1-acyl-sn-glycerol-3-phosphate acyltransferase (SLC1, YDL052C, P33333); Glycerol-3-phosphate O-acyltransferase 1 (GPT1, YBL011W, P32784); Glycerol-3-phosphate O-acyltransferase 2 (GPT2, YKR067W, P36148); Lysophospholipid acyltransferase (ALE1, YOR175C, Q08548); CDP-diacylglycerol--glycerol-3-phosphate 3-phosphatidyltransferase (PGS1, YCL004W, P25578); Phosphatidate cytidylyltransferase (CDS1, YBR029C, P38221); Cardiolipin synthase (CRD1, YDL142C, Q07560); Lipase 5 (TGL5, YOR081C, Q12043); Lipase 4 (TGL4, YKR089C, P36165); Phosphatidylglycerophosphatase GEP4, mitochondrial (GEP4, YHR100C, P38812); Taz1p (N1NWI7); Cld1p (N1P9W4); Mitochondrial distribution and morphology protein 35 (MDM35, YKL053C-A, O60200); Mitochondrial distribution and morphology protein 10 (MDM10, YAL010C, P18409); Maintenance of mitochondrial morphology protein 1 (MMM1, YLL006W, P41800); Mitochondrial distribution and morphology protein 34 (MDM34, YGL219C, P53083); Phosphatidate cytidylyltransferase, mitochondrial (TAM41, YGR046W, P53230); Protein UPS1, mitochondrial (UPS1, YLR193C, Q05776); Lysophosphatidic acid:oleoyl-CoA acyltransferase 1 (LOA1, YPR139C, Q06508); Mitochondrial distribution and morphology protein 12 (MDM12, YOL009C, Q92328)

Metabolites
Coenzyme A; Glycerol 3-phosphate; Pyrophosphate; LPA(16:0/0:0); Cytidine triphosphate; Palmityl-CoA; Dihydroxyacetone phosphate; Cytidine monophosphate; NADPH; NADP; hexadec-2-enoyl-CoA; palmitoyl-CoA; hydron; water; phosphate; PA(16:0/16:1(9Z)); CL(10:0/10:0/15:1(11Z)/29:0); 1-MLCL(0:0/16:0/16:0/16:0); 2-MLCL(16:0/16:0/16:0/0:0); CDP-DG(10:0/10:0); CDP-DG(15:1(11Z)/29:0); PA(10:0/10:0); Glycerone phosphate; PG(10:0/10:0); PGP(10:0/10:0)

Pathway: Cardiolipin Biosynthesis CL(10:0/10:0/15:1(11Z)/29:0) (PW003542)